698954.3 (emmamglass/Gardnerella_Pangenome): Riboflavin metabolism
Organism: Gardnerella vaginalis 6420B
4 reactions and 3 genes.
The model file names no subsystems; reactions are grouped by the subsystem or pathway that their identifiers have in BiGG, VMH, KEGG or MetaCyc, so a group may be only a fragment of its pathway.
Identifiers like sbr:SY1_23010 are KEGG genes, often of other species, which seem to stand in for this genome's matching genes.

1. ATP:riboflavin 5'-phosphotransferase, EC 2.7.1.26
   Riboflavin + ATP ⇌ FMN + ADP  (cytosol)
   Genes: sbr:SY1_23010 or gva:HMPREF0424_0288

2. ATP:FMN adenylyltransferase, EC 2.7.7.2
   ATP + FMN → FAD + PPi  (cytosol)
   Genes: sbr:SY1_23010 or gva:HMPREF0424_0288

3. 5-amino-6-(5-phosphoribitylamino)uracil phosphatase, EC 3.1.3.-, 3.1.3.104
   5-Amino-6--5-phosphoribitylaminouracil + H2O → 4--1-D-Ribitylamino-5-aminouracil + Phosphate  (cytosol)
   Genes: lbw:C3V36_08805

4. FAD nucleotidohydrolase, EC 3.6.1.18, 3.6.1.9
   FAD + H2O → FMN + AMP + 2 H+  (cytosol)

Genes: sbr:SY1_23010, gva:HMPREF0424_0288, lbw:C3V36_08805